Exchange/demand reaction in an organism or community that the file does not name
Subsystem of Mergem of Model Exported from COBRA Toolbox translated to bigg (mergem v1.1.0) (felipeg210303/GEMcompare), a genome-scale metabolic model of an organism or community that the file does not name. It holds 7 reactions and 2 genes.
The model file names no subsystems; reactions are grouped by the subsystem or pathway that their identifiers have in BiGG, VMH, KEGG or MetaCyc, so a group may be only a fragment of its pathway.

1. Folate transport via proton simport (EX_fol(e))
   Folate [extracellular space] + H+ [extracellular space] ⇌ Folate [cytoplasm] + H+ [cytoplasm]
   Genes: GAP

2. Urea transport via facilitate diffusion (EX_urea(e))
   Urea [extracellular space] ⇌ Urea [cytoplasm]
   Genes: GAP

3. Adenosine exchange (EX_adn(e))
   Adenosine →  (extracellular space)
   Genes: EX

4. L-Histidine exchange (EX_his_L(e))
   L-Histidine →  (extracellular space)
   Genes: EX

5. Hypoxanthine exchange (EX_hxan(e))
   Hypoxanthine →  (extracellular space)
   Genes: EX

6. Maltotriose exchange (EX_malttr(e))
   Maltotriose →  (extracellular space)
   Genes: EX

7. L-Serine exchange (EX_ser_L(e))
   L-Serine →  (extracellular space)
   Genes: EX

Genes: GAP, EX